One subsystem of Parabacteroides distasonis ATCC 8503 (maitevs/proyecto_redes), a genome-scale metabolic model of Parabacteroides distasonis ATCC 8503: 11 reactions and 4 genes.
The model file names no subsystems; reactions are grouped by the subsystem or pathway that their identifiers have in BiGG, VMH, KEGG or MetaCyc, so a group may be only a fragment of its pathway.

1. Biotin-[acetyl-CoA-carboxylase] ligase, irreversible
   Biotinyl-5-AMP + Diphosphate => ATP-energy + Biotin + Proton  (cytosol)
   Genes: 435591_18_peg_2600

2. Biotin-carboxyl-carrier-protein carbon-dioxide ligase ADP-forming, irreversible
   Holocarboxylase (biotin covalent bound to Lys residue of apoC) + ATP-energy + Bicarbonate => ADP + Carboxybiotin-carboxyl-carrier protein + Proton + Hydrogenphosphate  (cytosol)
   Genes: 435591_18_peg_75 and 435591_18_peg_74 and 435591_18_peg_2600

3. Malonyl-CoA condensation catalyzed by FabH
   Proton + Malonyl-[acyl-carrier protein] + Malonyl-CoA methyl ester => 3-ketoglutaryl-ACP methyl ester + Carbon dioxide + Coenzyme A  (cytosol)

4. 3-ketoacyl-ACP-reductase (FabG)
   3-ketoglutaryl-ACP methyl ester + Proton + Nicotinamide adenine dinucleotide phosphate - reduced => 3-hydroxyglutaryl-ACP methyl ester + Nicotinamide adenine dinucleotide phosphate  (cytosol)

5. 3-hydroxyacyl-ACP-dehydratase (FabZ)
   3-hydroxyglutaryl-ACP methyl ester => Enoylglutaryl-ACP methyl ester + Water  (cytosol)

6. Enoyl-ACP-reductase (FabI)
   Enoylglutaryl-ACP methyl ester + Proton + Nicotinamide adenine dinucleotide phosphate - reduced => Glutaryl-ACP methyl ester + Nicotinamide adenine dinucleotide phosphate  (cytosol)

7. Glutaryl-ACP condensation catalyzed by FabB or FabF
   Glutaryl-ACP methyl ester + Proton + Malonyl-[acyl-carrier protein] => 3-ketopimeloyl-ACP methyl ester + Acyl carrier protein + Carbon dioxide  (cytosol)

8. 3-ketoacyl-ACP-reductase (FabG)
   3-ketopimeloyl-ACP methyl ester + Proton + Nicotinamide adenine dinucleotide phosphate - reduced => 3-hydroxypimeloyl-ACP methyl ester + Nicotinamide adenine dinucleotide phosphate  (cytosol)

9. 3-hydroxyacyl-ACP-dehydratase (FabZ)
   3-hydroxypimeloyl-ACP methyl ester => Enoylpimeloyl-ACP methyl ester + Water  (cytosol)

10. Enoyl-ACP-reductase (FabI)
   Enoylpimeloyl-ACP methyl ester + Proton + Nicotinamide adenine dinucleotide phosphate - reduced => Nicotinamide adenine dinucleotide phosphate + Pimeloyl-ACP methyl ester  (cytosol)

11. Cleavage of ester from pimeloyl-ACP methyl ester (BioH)
   Water + Pimeloyl-ACP methyl ester => Proton + Methanol + Pimeloyl-ACP  (cytosol)
   Genes: 435591_13_1900_7_peg

Subsystem: Biotin metabolism